A KEGG organism pathway
Organism: Leptolyngbya sp. PCC 7376 (Prokaryotes > Bacteria > Cyanobacteriota > Picosynechococcus)
Derived from the reference map by orthology, which does not show that the pathway is active here.

Reactions:
- trans-3-Chloro-2-propene-1-ol => trans-3-Chloroallyl aldehyde. trans-3-Chloro-2-propene-1-ol + NAD+ <=> trans-3-Chloroallyl aldehyde + NADH + H+ (R05233, EC 1.1.1.1). Catalysed by S-(hydroxymethyl)glutathione dehydrogenase / alcohol dehydrogenase: Lepto7376_1904; acetaldehyde dehydrogenase / alcohol dehydrogenase: Lepto7376_0366.
- cis-3-Chloro-2-propene-1-ol => cis-3-Chloroallyl aldehyde. cis-3-Chloro-2-propene-1-ol + NAD+ <=> cis-3-Chloroallyl aldehyde + NADH + H+ (R05234, EC 1.1.1.1). Catalysed by S-(hydroxymethyl)glutathione dehydrogenase / alcohol dehydrogenase: Lepto7376_1904; acetaldehyde dehydrogenase / alcohol dehydrogenase: Lepto7376_0366.

The pathway described above: Chloroalkane and chloroalkene degradation - Leptolyngbya sp. PCC 7376
KEGG pathway lep00625
Class: Metabolism > Xenobiotics biodegradation and metabolism
